One subsystem of Model Exported from COBRA Toolbox (emilpaulitz/PCM), a genome-scale metabolic model of an organism or community that the file does not name: 20 reactions and 12 genes.

reaction | equation | compartment | EC | gene rule | PMID
L-alanine:tRNA(Ala) ligase (AMP-forming) | Adenosine 5-triphosphate + L-Alanine + tRNA(Ala) => Diphosphate, Pyrophosphate + Adenosine 5-monophosphate + L-Alanyl-tRNA | chloroplast | 6.1.1.7 | LOC125209849 | -
L-Cysteine:tRNA(Cys) ligase (AMP-forming) | Adenosine 5-triphosphate + Cysteine + tRNA(Cys) <=> Diphosphate, Pyrophosphate + Adenosine 5-monophosphate + L-Cysteinyl-tRNA(Cys) | chloroplast | 6.1.1.16 | LOC125213588 | -
L-Methionine:tRNAMet ligase (AMP-forming) | Adenosine 5-triphosphate + L-Methionine + tRNA(Met) <=> Diphosphate, Pyrophosphate + Adenosine 5-monophosphate + L-Methionyl-tRNA | chloroplast | 6.1.1.10 | - | -
L-Isoleucine:tRNA(Ile) ligase (AMP-forming) | Adenosine 5-triphosphate + L-Isoleucine + tRNA(Ile) <=> Diphosphate, Pyrophosphate + Adenosine 5-monophosphate + L-Isoleucyl-tRNA(Ile) | chloroplast | 6.1.1.5 | LOC125192106 | -
L-Valine:tRNAVal ligase (AMP-forming) | Adenosine 5-triphosphate + L-Valine + tRNA(Val) <=> Diphosphate, Pyrophosphate + Adenosine 5-monophosphate + L-Valyl-tRNA(Val) | chloroplast | 6.1.1.9 | lcl_NC_062965.1_prot_XP_047982030.1_497 | -
L-Tryptophan -tRNA(Trp) ligase (AMP-forming) | Adenosine 5-triphosphate + L-Tryptophan + tRNA(Trp) <=> Diphosphate, Pyrophosphate + Adenosine 5-monophosphate + L-Tryptophanyl-tRNA(Trp) | chloroplast | 6.1.1.2 | - | -
L-glutamine:tRNA(Gln) ligase (AMP-forming) | Adenosine 5-triphosphate + Glutamine + tRNA(Gln) <=> Diphosphate, Pyrophosphate + Adenosine 5-monophosphate + Glutaminyl-tRNA | chloroplast | 6.1.1.18 | - | -
L-histidine:tRNA(His) ligase (AMP-forming) | Adenosine 5-triphosphate + L-Histidine + tRNA(His) <=> Diphosphate, Pyrophosphate + Adenosine 5-monophosphate + L-Histidyl-tRNA(His) | chloroplast | 6.1.1.21 | - | -
L-leucine:tRNA(Leu) ligase (AMP-forming) | Adenosine 5-triphosphate + L-Leucine + tRNA(Leu) <=> Diphosphate, Pyrophosphate + Adenosine 5-monophosphate + L-Leucyl-tRNA | chloroplast | 6.1.1.4 | - | -
L-phenylalanine:tRNA(Ala) ligase (AMP-forming) | Adenosine 5-triphosphate + Phenylalanine + tRNA(Phe) <=> Diphosphate, Pyrophosphate + Adenosine 5-monophosphate + L-Phenylalanyl-tRNA(Phe) | chloroplast | 6.1.1.20 | - | -
L-threonine:tRNA(Thr) ligase (AMP-forming) | Adenosine 5-triphosphate + L-Threonine + tRNA(Thr) <=> Diphosphate, Pyrophosphate + Adenosine 5-monophosphate + L-Threonyl-tRNA(Thr) | chloroplast | 6.1.1.3 | - | -
Glu-tRNA(Gln):L-glutamine amido-ligase (ADP-forming) | Adenosine 5-diphosphate + Orthophosphate + Glutamate + 2 H+, proton + Glutaminyl-tRNA => H2O, water + Adenosine 5-triphosphate + Glutamine + L-Glutamyl-tRNA(Gln) | chloroplast | 6.3.5.7 | LOC125196602 | -
L-arginine:tRNA(Arg) ligase (AMP-forming) | Adenosine 5-triphosphate + L-Arginine + tRNA(Arg) => Diphosphate, Pyrophosphate + Adenosine 5-monophosphate + L-Arginyl-tRNA(Arg) | chloroplast | 6.1.1.19 | LOC125223270 | -
glycine:tRNA(Gly) ligase (AMP-forming) | Adenosine 5-triphosphate + Glycine + tRNA(Gly) => Diphosphate, Pyrophosphate + Adenosine 5-monophosphate + Glycyl-tRNA(Gly) | chloroplast | 6.1.1.14 | LOC125200573 | -
L-serine:tRNA(Ser) ligase (AMP-forming) | Adenosine 5-triphosphate + Serine + tRNA(Ser) => Diphosphate, Pyrophosphate + Adenosine 5-monophosphate + L-Seryl-tRNA(Ser) | chloroplast | 6.1.1.11 | LOC125197417 | -
L-lysine:tRNALys ligase (AMP-forming) | Adenosine 5-triphosphate + Lysine + tRNA(Lys) => Diphosphate, Pyrophosphate + Adenosine 5-monophosphate + L-Lysyl-tRNA | chloroplast | 6.1.1.6 | - | -
L-asparagine:tRNA(Asn) ligase (AMP-forming) | Adenosine 5-triphosphate + L-Asparagine + tRNA(Asn) => Diphosphate, Pyrophosphate + Adenosine 5-monophosphate + L-Asparaginyl-tRNA(Asn) | chloroplast | 6.1.1.22 | - | -
L-aspartate:tRNA(Asp) ligase (AMP-forming) | Adenosine 5-triphosphate + Aspartate + tRNA(Asp) => Diphosphate, Pyrophosphate + Adenosine 5-monophosphate + L-Aspartyl-tRNA(Asp) | chloroplast | 6.1.1.12, 6.1.1.23 | - | -
L-tyrosine:tRNA(Tyr) ligase (AMP-forming) | Adenosine 5-triphosphate + L-Tyrosine + tRNA(Tyr) => Diphosphate, Pyrophosphate + Adenosine 5-monophosphate + L-Tyrosyl-tRNA(Tyr) | chloroplast | 6.1.1.1 | - | -
L-proline:tRNA(Pro) ligase (AMP-forming) | Adenosine 5-triphosphate + L-Proline + tRNA(Pro) => Diphosphate, Pyrophosphate + Adenosine 5-monophosphate + L-Prolyl-tRNA(Pro) | chloroplast | 6.1.1.15 | lcl_NC_062967.1_prot_XP_047972003.1_5485 or lcl_NC_062967.1_prot_XP_047972004.1_5486 or lcl_NC_062967.1_prot_XP_047972005.1_5487 or lcl_NC_062967.1_prot_XP_047972006.1_5488 | -

Subsystem: Aminoacyl-tRNA biosynthesis